Lreu_from_iNF517_0531 (Lactobacillus_reuteri_MM41A_GEM): Amino Acid Metabolism
Organism: GEM for L.reuteri by templateiNF517
15 reactions and 9 genes.
The model file names no subsystems; reactions are grouped by the subsystem or pathway that their identifiers have in BiGG, VMH, KEGG or MetaCyc, so a group may be only a fragment of its pathway.

reaction | equation | compartment | EC | gene rule | PMID
2 hydroxy 3 methylbutanoate dehydrogenase | 3-Methyl-2-oxobutanoate + H+ + NADH <=> 2 hydroxy 3 methyl butanoate + NAD+ | cytosol | - | MBLCLPDI_02031 | -
2 hydroxy 3 methylpentanoate dehydrogenase | (S)-3-Methyl-2-oxopentanoate + H+ + NADH <=> 2 hydroxy 3 methyl pentanoate + NAD+ | cytosol | - | MBLCLPDI_02031 | -
L 2 hydroxyisocaproate dehydrogenase | 4-Methyl-2-oxopentanoate + H+ + NADH <=> L 2 hydroxyisocaproate + NAD+ | cytosol | - | MBLCLPDI_02031 | -
Aspartyl tRNA synthetase | L-Aspartate + ATP + TRNA(Asp) => AMP + L-Aspartyl-tRNA(Asp) + H+ + Diphosphate | cytosol | - | MBLCLPDI_00812 | -
Leucyl tRNA synthetase | ATP + L-Leucine + TRNA(Leu) => AMP + H+ + L-Leucyl-tRNA(Leu) + Diphosphate | cytosol | - | MBLCLPDI_01432 | -
2 oxobutanoyl coa phosphotransacetylation | 2-Methylbutanoyl-CoA + Phosphate => 2 methylbutanoyl p + CoA | cytosol | - | MBLCLPDI_00439 | -
2 methylbutanoyl p acyl kinase | 2 methylbutanoyl p + ADP => 2 methyl butanoic acid + ATP | cytosol | - | MBLCLPDI_00611 | -
Isovaleryl coa phosphotransacetylation | Isovaleryl-CoA + Phosphate => CoA + Isovaleryl phosphate | cytosol | - | MBLCLPDI_00439 | -
Isovaleryl p acyl kinase | ADP + Isovaleryl phosphate => 3 methylbutanoic acid + ATP | cytosol | - | MBLCLPDI_00611 | -
Isobutyryl phosphotransacetylase | Isobutyryl-CoA + Phosphate => CoA + Isobutyryl phosphate | cytosol | - | MBLCLPDI_00439 | -
Isobutyryl p acyl kinase | ADP + Isobutyryl phosphate => 2 methylpropanoic acid + ATP | cytosol | - | MBLCLPDI_00611 | -
Threonyl tRNA synthetase | ATP + L-Threonine + TRNA(Thr) => AMP + H+ + Diphosphate + L-Threonyl-tRNA(Thr) | cytosol | - | MBLCLPDI_02025 | -
Tryptophanyl tRNA synthetase | ATP + TRNA(Trp) + L-Tryptophan => AMP + H+ + Diphosphate + L-Tryptophanyl-tRNA(Trp) | cytosol | - | MBLCLPDI_00221 | -
Tyrosyl tRNA synthetase | ATP + TRNA(Tyr) + L-Tyrosine => AMP + H+ + Diphosphate + L-Tyrosyl-tRNA(Tyr) | cytosol | - | MBLCLPDI_00154 | -
Valyl tRNA synthetase | ATP + TRNA(Val) + L-Valine => AMP + H+ + Diphosphate + L-Valyl-tRNA(Val) | cytosol | - | MBLCLPDI_00554 | -

Genes: MBLCLPDI_02031, MBLCLPDI_00611, MBLCLPDI_00812, MBLCLPDI_01432, MBLCLPDI_00439, MBLCLPDI_02025, MBLCLPDI_00221, MBLCLPDI_00154, MBLCLPDI_00554